Fatty acid synthesis in Enterococcus faecium S658 3
Subsystem of AGORA2 Enterococcus faecium S658 3, a genome-scale metabolic model of Enterococcus faecium S658 3, version 2.01. It holds 101 reactions and 6 genes.

reaction | equation | compartment | EC | gene rule | PMID
2-methylpropionyl-ACPmalonyl-[acyl-carrier-protein] C-acyltransferase (decarboxylating) | 2-methylpropionyl-ACP,isobutyryl-ACP + H+ + Malonyl-[acyl-carrier protein] → 4-methyl-3-oxo-pentanoyl-ACP + acyl carrier protein + CO2 | cytosol | 2.3.1.41 | SIS_RS12495 and SIS_RS12475 | -
4-methyl-3-oxo-pentanoyl-ACPNADP+ oxidoreductase | 4-methyl-3-oxo-pentanoyl-ACP + H+ + NADPH ⇌ 4-methyl-3-hydroxy-pentanoyl-ACP + NADP+ | cytosol | 1.1.1.100 | SIS_RS12490 or SIS_RS03885 | -
3-methylbutanoyl-ACPmalonyl-[acyl-carrier-protein] C-acyltransferase (decarboxylating) | 3-methylbutanoyl-ACP,isovaleryl-ACP + H+ + Malonyl-[acyl-carrier protein] → 5-methyl-3-oxo-hexanoyl-ACP + acyl carrier protein + CO2 | cytosol | 2.3.1.41 | SIS_RS12475 and SIS_RS12495 | -
5-methyl-3-oxo-hexanoyl-ACPNADP+ oxidoreductase | 5-methyl-3-oxo-hexanoyl-ACP + H+ + NADPH ⇌ 5-methyl-3-hydroxy-hexanoyl-ACP + NADP+ | cytosol | 1.1.1.100 | SIS_RS03885 or SIS_RS12490 | -
5-methyl-3-hydroxy-hexanoyl-ACP hydro-lyase | 5-methyl-3-hydroxy-hexanoyl-ACP → 5-methyl-trans-hex-2-enoyl-ACP + H2O | cytosol | 4.2.1.59 | - | -
5-methyl-trans-hex-2-enoyl-ACPNAD+ oxidoreductase (A-specific) | 5-methyl-trans-hex-2-enoyl-ACP + H+ + NADH → 5-methyl-hexanoyl-ACP + NAD+ | cytosol | 1.3.1.9 | SIS_RS10150 | -
5-methyl-hexanoyl-ACPmalonyl-[acyl-carrier-protein] C-acyltransferase (decarboxylating) | 5-methyl-hexanoyl-ACP + H+ + Malonyl-[acyl-carrier protein] → 7-methyl-3-oxo-octanoyl-ACP + acyl carrier protein + CO2 | cytosol | 2.3.1.41 | SIS_RS12495 and SIS_RS12475 | -
7-methyl-3-oxo-octanoyl-ACPNADP+ oxidoreductase | 7-methyl-3-oxo-octanoyl-ACP + H+ + NADPH ⇌ 7-methyl-3-hydroxy-octanoyl-ACP + NADP+ | cytosol | 1.1.1.100 | SIS_RS03885 or SIS_RS12490 | -
7-methyl-3-hydroxy-octanoyl-ACP hydro-lyase | 7-methyl-3-hydroxy-octanoyl-ACP → 7-methyl-trans-oct-2-enoyl-ACP + H2O | cytosol | 4.2.1.59 | - | -
7-methyl-trans-oct-2-enoyl-ACPNAD+ oxidoreductase (A-specific) | 7-methyl-trans-oct-2-enoyl-ACP + H+ + NADH → 7-methyl-octanoyl-ACP + NAD+ | cytosol | 1.3.1.9 | SIS_RS10150 | -
7-methyl-octanoyl-ACPmalonyl-[acyl-carrier-protein] C-acyltransferase (decarboxylating) | 7-methyl-octanoyl-ACP + H+ + Malonyl-[acyl-carrier protein] → 9-methyl-3-oxo-decanoyl-ACP + acyl carrier protein + CO2 | cytosol | 2.3.1.41 | SIS_RS12475 and SIS_RS12495 | -
9-methyl-3-oxo-decanoyl-ACPNADP+ oxidoreductase | 9-methyl-3-oxo-decanoyl-ACP + H+ + NADPH ⇌ 9-methyl-3-hydroxy-decanoyl-ACP + NADP+ | cytosol | 1.1.1.100 | SIS_RS12490 or SIS_RS03885 | -
9-methyl-3-hydroxy-decanoyl-ACP hydro-lyase | 9-methyl-3-hydroxy-decanoyl-ACP → 9-methyl-trans-dec-2-enoyl-ACP + H2O | cytosol | 4.2.1.59 | - | -
9-methyl-trans-dec-2-enoyl-ACPNAD+ oxidoreductase (A-specific) | 9-methyl-trans-dec-2-enoyl-ACP + H+ + NADH → 9-methyl-decanoyl-ACP + NAD+ | cytosol | 1.3.1.9 | SIS_RS10150 | -
9-methyl-decanoyl-ACPmalonyl-[acyl-carrier-protein] C-acyltransferase (decarboxylating) | 9-methyl-decanoyl-ACP + H+ + Malonyl-[acyl-carrier protein] → 11-methyl-3-oxo-dodecanoyl-ACP + acyl carrier protein + CO2 | cytosol | 2.3.1.41 | SIS_RS12495 and SIS_RS12475 | -
11-methyl-3-oxo-dodecanoyl-ACPNADP+ oxidoreductase | 11-methyl-3-oxo-dodecanoyl-ACP + H+ + NADPH ⇌ 11-methyl-3-hydroxy-dodecanoyl-ACP + NADP+ | cytosol | 1.1.1.100 | SIS_RS12490 or SIS_RS03885 | -
11-methyl-3-hydroxy-dodecanoyl-ACP hydro-lyase | 11-methyl-3-hydroxy-dodecanoyl-ACP → 11-methyl-trans-dodec-2-enoyl-ACP + H2O | cytosol | 4.2.1.59 | - | -
11-methyl-trans-dodec-2-enoyl-ACPNAD+ oxidoreductase (A-specific) | 11-methyl-trans-dodec-2-enoyl-ACP + H+ + NADH → 11-methyl-dodecanoyl-ACP + NAD+ | cytosol | 1.3.1.9 | SIS_RS10150 | -
11-methyl-dodecanoyl-ACPmalonyl-[acyl-carrier-protein] C-acyltransferase (decarboxylating) | 11-methyl-dodecanoyl-ACP + H+ + Malonyl-[acyl-carrier protein] → 13-methyl-3-oxo-tetra-decanoyl-ACP + acyl carrier protein + CO2 | cytosol | 2.3.1.41 | SIS_RS12495 and SIS_RS12475 | -
13-methyl-3-oxo-tetra-decanoyl-ACPNADP+ oxidoreductase | 13-methyl-3-oxo-tetra-decanoyl-ACP + H+ + NADPH ⇌ 13-methyl-3-hydroxy-tetra-decanoyl-ACP + NADP+ | cytosol | 1.1.1.100 | SIS_RS03885 or SIS_RS12490 | -
13-methyl-3-hydroxy-tetra-decanoyl-ACP hydro-lyase | 13-methyl-3-hydroxy-tetra-decanoyl-ACP → 13-methyl-trans-tetra-dec-2-enoyl-ACP + H2O | cytosol | 4.2.1.59 | - | -
13-methyl-trans-tetra-dec-2-enoyl-ACPNAD+ oxidoreductase (A-specific) | 13-methyl-trans-tetra-dec-2-enoyl-ACP + H+ + NADH → 13-methyl-tetra-decanoyl-ACP + NAD+ | cytosol | 1.3.1.9 | SIS_RS10150 | -
13-methyl-tetra-decanoyl-ACPmalonyl-[acyl-carrier-protein] C-acyltransferase (decarboxylating) | 13-methyl-tetra-decanoyl-ACP + H+ + Malonyl-[acyl-carrier protein] → 15-methyl-3-oxo-hexa-decanoyl-ACP + acyl carrier protein + CO2 | cytosol | 2.3.1.41 | SIS_RS12475 and SIS_RS12495 | -
15-methyl-3-oxo-hexa-decanoyl-ACPNADP+ oxidoreductase | 15-methyl-3-oxo-hexa-decanoyl-ACP + H+ + NADPH ⇌ 15-methyl-3-hydroxy-hexa-decanoyl-ACP + NADP+ | cytosol | 1.1.1.100 | SIS_RS03885 or SIS_RS12490 | -
15-methyl-3-hydroxy-hexa-decanoyl-ACP hydro-lyase | 15-methyl-3-hydroxy-hexa-decanoyl-ACP → 15-methyl-trans-hexa-dec-2-enoyl-ACP + H2O | cytosol | 4.2.1.59 | - | -
15-methyl-trans-hexa-dec-2-enoyl-ACPNAD+ oxidoreductase (A-specific) | 15-methyl-trans-hexa-dec-2-enoyl-ACP + H+ + NADH → 15-methyl-hexa-decanoyl-ACP + NAD+ | cytosol | 1.3.1.9 | SIS_RS10150 | -
4-methyl-3-oxo-hexanoyl-ACPmalonyl-[acyl-carrier-protein] C-acyltransferase (decarboxylating) | 2-methylbutanoyl-ACP,2-methylbutyryl-ACP + H+ + Malonyl-[acyl-carrier protein] → 4-methyl-3-oxo-hexanoyl-ACP + acyl carrier protein + CO2 | cytosol | 2.3.1.41 | SIS_RS12475 and SIS_RS12495 | -
4-methyl-3-oxo-hexanoyl-ACPNADP+ oxidoreductase | 4-methyl-3-oxo-hexanoyl-ACP + H+ + NADPH ⇌ 4-methyl-3-hydroxy-hexanoyl-ACP + NADP+ | cytosol | 1.1.1.100 | SIS_RS03885 or SIS_RS12490 | -
4-methyl-3-hydroxy-hexanoyl-ACP hydro-lyase | 4-methyl-3-hydroxy-hexanoyl-ACP → 4-methyl-trans-hex-2-enoyl-ACP + H2O | cytosol | 4.2.1.59 | - | -
4-methyl-trans-hex-2-enoyl-ACPNAD+ oxidoreductase (A-specific) | 4-methyl-trans-hex-2-enoyl-ACP + H+ + NADH → 4-methyl-hexanoyl-ACP + NAD+ | cytosol | 1.3.1.9 | SIS_RS10150 | -
4-methyl-hexanoyl-ACPmalonyl-[acyl-carrier-protein] C-acyltransferase (decarboxylating) | 4-methyl-hexanoyl-ACP + H+ + Malonyl-[acyl-carrier protein] → 6-methyl-3-oxo-octanoyl-ACP + acyl carrier protein + CO2 | cytosol | 2.3.1.41 | SIS_RS12475 and SIS_RS12495 | -
6-methyl-3-oxo-octanoyl-ACPNADP+ oxidoreductase | 6-methyl-3-oxo-octanoyl-ACP + H+ + NADPH ⇌ 6-methyl-3-hydroxy-octanoyl-ACP + NADP+ | cytosol | 1.1.1.100 | SIS_RS12490 or SIS_RS03885 | -
6-methyl-3-hydroxy-octanoyl-ACP hydro-lyase | 6-methyl-3-hydroxy-octanoyl-ACP → 6-methyl-trans-oct-2-enoyl-ACP + H2O | cytosol | 4.2.1.59 | - | -
6-methyl-trans-oct-2-enoyl-ACPNAD+ oxidoreductase (A-specific) | 6-methyl-trans-oct-2-enoyl-ACP + H+ + NADH → 6-methyl-octanoyl-ACP + NAD+ | cytosol | 1.3.1.9 | SIS_RS10150 | -
6-methyl-octanoyl-ACPmalonyl-[acyl-carrier-protein] C-acyltransferase (decarboxylating) | 6-methyl-octanoyl-ACP + H+ + Malonyl-[acyl-carrier protein] → 8-methyl-3-oxo-decanoyl-ACP + acyl carrier protein + CO2 | cytosol | 2.3.1.41 | SIS_RS12495 and SIS_RS12475 | -
8-methyl-3-oxo-decanoyl-ACPNADP+ oxidoreductase | 8-methyl-3-oxo-decanoyl-ACP + H+ + NADPH ⇌ 8-methyl-3-hydroxy-decanoyl-ACP + NADP+ | cytosol | 1.1.1.100 | SIS_RS12490 or SIS_RS03885 | -
8-methyl-3-hydroxy-decanoyl-ACP hydro-lyase | 8-methyl-3-hydroxy-decanoyl-ACP → 8-methyl-trans-dec-2-enoyl-ACP + H2O | cytosol | 4.2.1.59 | - | -
8-methyl-trans-dec-2-enoyl-ACPNAD+ oxidoreductase (A-specific) | 8-methyl-trans-dec-2-enoyl-ACP + H+ + NADH → 8-methyl-decanoyl-ACP + NAD+ | cytosol | 1.3.1.9 | SIS_RS10150 | -
8-methyl-decanoyl-ACPmalonyl-[acyl-carrier-protein] C-acyltransferase (decarboxylating) | 8-methyl-decanoyl-ACP + H+ + Malonyl-[acyl-carrier protein] → 10-methyl-3-oxo-dodecanoyl-ACP + acyl carrier protein + CO2 | cytosol | 2.3.1.41 | SIS_RS12495 and SIS_RS12475 | -
10-methyl-3-oxo-dodecanoyl-ACPNADP+ oxidoreductase | 10-methyl-3-oxo-dodecanoyl-ACP + H+ + NADPH ⇌ 10-methyl-3-hydroxy-dodecanoyl-ACP + NADP+ | cytosol | 1.1.1.100 | SIS_RS12490 or SIS_RS03885 | -
10-methyl-3-hydroxy-dodecanoyl-ACP hydro-lyase | 10-methyl-3-hydroxy-dodecanoyl-ACP → 10-methyl-trans-dodec-2-enoyl-ACP + H2O | cytosol | 4.2.1.59 | - | -
10-methyl-trans-dodec-2-enoyl-ACPNAD+ oxidoreductase (A-specific) | 10-methyl-trans-dodec-2-enoyl-ACP + H+ + NADH → 10-methyl-dodecanoyl-ACP + NAD+ | cytosol | 1.3.1.9 | SIS_RS10150 | -
10-methyl-dodecanoyl-ACPmalonyl-[acyl-carrier-protein] C-acyltransferase (decarboxylating) | 10-methyl-dodecanoyl-ACP + H+ + Malonyl-[acyl-carrier protein] → 12-methyl-3-oxo-tetra-decanoyl-ACP + acyl carrier protein + CO2 | cytosol | 2.3.1.41 | SIS_RS12495 and SIS_RS12475 | -
12-methyl-3-oxo-tetra-decanoyl-ACPNADP+ oxidoreductase | 12-methyl-3-oxo-tetra-decanoyl-ACP + H+ + NADPH ⇌ 12-methyl-3-hydroxy-tetra-decanoyl-ACP + NADP+ | cytosol | 1.1.1.100 | SIS_RS12490 or SIS_RS03885 | -
12-methyl-3-hydroxy-tetra-decanoyl-ACP hydro-lyase | 12-methyl-3-hydroxy-tetra-decanoyl-ACP → 12-methyl-trans-tetra-dec-2-enoyl-ACP + H2O | cytosol | 4.2.1.59 | - | -
12-methyl-trans-tetra-dec-2-enoyl-ACPNAD+ oxidoreductase (A-specific) | 12-methyl-trans-tetra-dec-2-enoyl-ACP + H+ + NADH → 12-methyl-tetra-decanoyl-ACP + NAD+ | cytosol | 1.3.1.9 | SIS_RS10150 | -
12-methyl-tetra-decanoyl-ACPmalonyl-[acyl-carrier-protein] C-acyltransferase (decarboxylating) | 12-methyl-tetra-decanoyl-ACP + H+ + Malonyl-[acyl-carrier protein] → 14-methyl-3-oxo-hexa-decanoyl-ACP + acyl carrier protein + CO2 | cytosol | 2.3.1.41 | SIS_RS12475 and SIS_RS12495 | -
14-methyl-3-oxo-hexa-decanoyl-ACPNADP+ oxidoreductase | 14-methyl-3-oxo-hexa-decanoyl-ACP + H+ + NADPH ⇌ 14-methyl-3-hydroxy-hexa-decanoyl-ACP + NADP+ | cytosol | 1.1.1.100 | SIS_RS03885 or SIS_RS12490 | -
14-methyl-3-hydroxy-hexa-decanoyl-ACP hydro-lyase | 14-methyl-3-hydroxy-hexa-decanoyl-ACP → 14-methyl-trans-hexa-dec-2-enoyl-ACP + H2O | cytosol | 4.2.1.59 | - | -
14-methyl-trans-hexa-dec-2-enoyl-ACPNAD+ oxidoreductase (A-specific) | 14-methyl-trans-hexa-dec-2-enoyl-ACP + H+ + NADH → 14-methyl-hexa-decanoyl-ACP + NAD+ | cytosol | 1.3.1.9 | SIS_RS10150 | -
enoyl-[acyl-carrier-protein] reductase (NADH) (n-C10:0) | H+ + NADH + trans-Dec-2-enoyl-[acyl-carrier protein] → Decanoyl-ACP (n-C10:0ACP) + NAD+ | cytosol | 1.3.1.9 | SIS_RS10150 | -
3-oxoacyl-[acyl-carrier-protein] synthase (n-C12:0) | Decanoyl-ACP (n-C10:0ACP) + H+ + Malonyl-[acyl-carrier protein] → 3-Oxododecanoyl-[acyl-carrier protein] + acyl carrier protein + CO2 | cytosol | 2.3.1.41 | SIS_RS12495 and SIS_RS12475 | -
3-oxoacyl-[acyl-carrier-protein] reductase (n-C12:0) | 3-Oxododecanoyl-[acyl-carrier protein] + H+ + NADPH ⇌ (R)-3-Hydroxydodecanoyl-[acyl-carrier protein] + NADP+ | cytosol | 1.1.1.100 | SIS_RS03885 or SIS_RS12490 | -
10-methyl-trans-undec-2-enoyl-ACPNAD+ oxidoreductase (A-specific) | 10-methyl-trans-undec-2-enoyl-ACP + H+ + NADH → 10-methyl-undecanoyl-ACP + NAD+ | cytosol | 1.3.1.9 | SIS_RS10150 | -
10-methyl-undecanoyl-ACPmalonyl-[acyl-carrier-protein] C-acyltransferase (decarboxylating) | 10-methyl-undecanoyl-ACP + H+ + Malonyl-[acyl-carrier protein] → 12-methyl-3-oxo-tridecanoyl-ACP + acyl carrier protein + CO2 | cytosol | 2.3.1.41 | SIS_RS12495 and SIS_RS12475 | -
12-methyl-3-oxo-tridecanoyl-ACPNADP+ oxidoreductase | 12-methyl-3-oxo-tridecanoyl-ACP + H+ + NADPH ⇌ 12-methyl-3-hydroxy-tridecanoyl-ACP + NADP+ | cytosol | 1.1.1.100 | SIS_RS12490 or SIS_RS03885 | -
enoyl-[acyl-carrier-protein] reductase (NADH) (n-C12:0) | H+ + NADH + trans-Dodec-2-enoyl-[acyl-carrier protein] → Dodecanoyl-ACP (n-C12:0ACP) + NAD+ | cytosol | 1.3.1.9 | SIS_RS10150 | -
3-oxoacyl-[acyl-carrier-protein] synthase (n-C14:0) | Dodecanoyl-ACP (n-C12:0ACP) + H+ + Malonyl-[acyl-carrier protein] → 3-Oxotetradecanoyl-[acyl-carrier protein] + acyl carrier protein + CO2 | cytosol | 2.3.1.41 | SIS_RS12495 and SIS_RS12475 | -
3-oxoacyl-[acyl-carrier-protein] reductase (n-C14:0) | 3-Oxotetradecanoyl-[acyl-carrier protein] + H+ + NADPH ⇌ (R)-3-Hydroxytetradecanoyl-[acyl-carrier protein] + NADP+ | cytosol | 1.1.1.100 | SIS_RS12490 or SIS_RS03885 | -
12-methyl-trans-tridec-2-enoyl-ACPNAD+ oxidoreductase (A-specific) | 12-methyl-trans-tridec-2-enoyl-ACP + H+ + NADH → 12-methyl-tridecanoyl-ACP + NAD+ | cytosol | 1.3.1.9 | SIS_RS10150 | -
12-methyl-tridecanoyl-ACPmalonyl-[acyl-carrier-protein] C-acyltransferase (decarboxylating) | 12-methyl-tridecanoyl-ACP + H+ + Malonyl-[acyl-carrier protein] → 14-methyl-3-oxo-pentadecanoyl-ACP + acyl carrier protein + CO2 | cytosol | 2.3.1.41 | SIS_RS12495 and SIS_RS12475 | -
14-methyl-3-oxo-pentadecanoyl-ACPNADP+ oxidoreductase | 14-methyl-3-oxo-pentadecanoyl-ACP + H+ + NADPH ⇌ 14-methyl-3-hydroxy-pentadecanoyl-ACP + NADP+ | cytosol | 1.1.1.100 | SIS_RS03885 or SIS_RS12490 | -
enoyl-[acyl-carrier-protein] reductase (NADH) (n-C14:0) | H+ + NADH + trans-Tetradec-2-enoyl-[acyl-carrier protein] → Myristoyl-ACP (n-C14:0ACP) + NAD+ | cytosol | 1.3.1.9 | SIS_RS10150 | -
3-oxoacyl-[acyl-carrier-protein] synthase (n-C16:0) | H+ + Malonyl-[acyl-carrier protein] + Myristoyl-ACP (n-C14:0ACP) → 3-Oxohexadecanoyl-[acyl-carrier protein] + acyl carrier protein + CO2 | cytosol | 2.3.1.41 | SIS_RS12495 and SIS_RS12475 | -
3-oxoacyl-[acyl-carrier-protein] reductase (n-C16:0) | 3-Oxohexadecanoyl-[acyl-carrier protein] + H+ + NADPH ⇌ R-3-hydroxypalmitoyl-[acyl-carrier protein] + NADP+ | cytosol | 1.1.1.100 | SIS_RS03885 or SIS_RS12490 | -
14-methyl-trans-pentadec-2-enoyl-ACPNAD+ oxidoreductase (A-specific) | 14-methyl-trans-pentadec-2-enoyl-ACP + H+ + NADH → 14-methyl-pentadecanoyl-ACP + NAD+ | cytosol | 1.3.1.9 | SIS_RS10150 | -
enoyl-[acyl-carrier-protein] reductase (NADH) (n-C16:0) | H+ + NADH + trans-Hexadec-2-enoyl-[acyl-carrier protein] → NAD+ + Palmitoyl-ACP (n-C16:0ACP) | cytosol | 1.3.1.9 | SIS_RS10150 | -
3-oxoacyl-[acyl-carrier-protein] synthase (n-C18:0) | H+ + Malonyl-[acyl-carrier protein] + Palmitoyl-ACP (n-C16:0ACP) → 3-Oxooctadecanoyl-[acyl-carrier protein] + acyl carrier protein + CO2 | cytosol | 2.3.1.41 | SIS_RS12495 and SIS_RS12475 | -
3-oxoacyl-[acyl-carrier-protein] reductase (n-C18:0) | 3-Oxooctadecanoyl-[acyl-carrier protein] + H+ + NADPH ⇌ (R)-3-Hydroxyoctadecanoyl-[acyl-carrier protein] + NADP+ | cytosol | 1.1.1.100 | SIS_RS12490 or SIS_RS03885 | -
enoyl-[acyl-carrier-protein] reductase (NADH) (n-C18:0) | H+ + NADH + trans-octadec-2-enoyl-[acyl-carrier protein] → NAD+ + Octadecanoyl-ACP (n-C18:0ACP) | cytosol | 1.3.1.9 | SIS_RS10150 | -
enoyl-[acyl-carrier-protein] reductase (NADH) (n-C4:0) | But-2-enoyl-[acyl-carrier protein] + H+ + NADH → Butyryl-ACP (n-C4:0ACP) + NAD+ | cytosol | 1.3.1.9 | SIS_RS10150 | -
3-oxoacyl-[acyl-carrier-protein] synthase (n-C6:0) | Butyryl-ACP (n-C4:0ACP) + H+ + Malonyl-[acyl-carrier protein] → 3-Oxohexanoyl-[acyl-carrier protein] + acyl carrier protein + CO2 | cytosol | 2.3.1.41 | SIS_RS12495 and SIS_RS12475 | -
3-oxoacyl-[acyl-carrier-protein] reductase (n-C6:0) | 3-Oxohexanoyl-[acyl-carrier protein] + H+ + NADPH ⇌ (R)-3-Hydroxyhexanoyl-[acyl-carrier protein] + NADP+ | cytosol | 1.1.1.100 | SIS_RS12490 or SIS_RS03885 | -
4-methyl-trans-pent-2-enoyl-ACPNAD+ oxidoreductase (A-specific) | 4-methyl-trans-pent-2-enoyl-ACP + H+ + NADH → 4-methyl-pentanoyl-ACP + NAD+ | cytosol | 1.3.1.9 | SIS_RS10150 | -
4-methyl-pentanoyl-ACPmalonyl-[acyl-carrier-protein] C-acyltransferase (decarboxylating) | 4-methyl-pentanoyl-ACP + H+ + Malonyl-[acyl-carrier protein] → 6-methyl-3-oxo-heptanoyl-ACP + acyl carrier protein + CO2 | cytosol | 2.3.1.41 | SIS_RS12495 and SIS_RS12475 | -
6-methyl-3-oxo-heptanoyl-ACPNADP+ oxidoreductase | 6-methyl-3-oxo-heptanoyl-ACP + H+ + NADPH ⇌ 6-methyl-3-hydroxy-heptanoyl-ACP + NADP+ | cytosol | 1.1.1.100 | SIS_RS03885 or SIS_RS12490 | -
enoyl-[acyl-carrier-protein] reductase (NADH) (n-C6:0) | H+ + NADH + trans-Hex-2-enoyl-[acyl-carrier protein] → Hexanoyl-ACP (n-C6:0ACP) + NAD+ | cytosol | 1.3.1.9 | SIS_RS10150 | -
3-oxoacyl-[acyl-carrier-protein] synthase (n-C8:0) | H+ + Hexanoyl-ACP (n-C6:0ACP) + Malonyl-[acyl-carrier protein] → 3-Oxooctanoyl-[acyl-carrier protein] + acyl carrier protein + CO2 | cytosol | 2.3.1.41 | SIS_RS12475 and SIS_RS12495 | -
3-oxoacyl-[acyl-carrier-protein] reductase (n-C8:0) | 3-Oxooctanoyl-[acyl-carrier protein] + H+ + NADPH ⇌ (R)-3-Hydroxyoctanoyl-[acyl-carrier protein] + NADP+ | cytosol | 1.1.1.100 | SIS_RS03885 or SIS_RS12490 | -
6-methyl-trans-hept-2-enoyl-ACPNAD+ oxidoreductase (A-specific) | 6-methyl-trans-hept-2-enoyl-ACP + H+ + NADH → 6-methyl-heptanoyl-ACP + NAD+ | cytosol | 1.3.1.9 | SIS_RS10150 | -
6-methyl-heptanoyl-ACPmalonyl-[acyl-carrier-protein] C-acyltransferase (decarboxylating) | 6-methyl-heptanoyl-ACP + H+ + Malonyl-[acyl-carrier protein] → 8-methyl-3-oxo-nonanoyl-ACP + acyl carrier protein + CO2 | cytosol | 2.3.1.41 | SIS_RS12495 and SIS_RS12475 | -
8-methyl-3-oxo-nonanoyl-ACPNADP+ oxidoreductase | 8-methyl-3-oxo-nonanoyl-ACP + H+ + NADPH ⇌ 8-methyl-3-hydroxy-nonanoyl-ACP + NADP+ | cytosol | 1.1.1.100 | SIS_RS12490 or SIS_RS03885 | -
enoyl-[acyl-carrier-protein] reductase (NADH) (n-C8:0) | H+ + NADH + trans-Oct-2-enoyl-[acyl-carrier protein] → NAD+ + Octanoyl-ACP (n-C8:0ACP) | cytosol | 1.3.1.9 | SIS_RS10150 | -
3-oxoacyl-[acyl-carrier-protein] synthase (n-C10:0) | H+ + Malonyl-[acyl-carrier protein] + Octanoyl-ACP (n-C8:0ACP) → 3-Oxodecanoyl-[acyl-carrier protein] + acyl carrier protein + CO2 | cytosol | 2.3.1.41 | SIS_RS12495 and SIS_RS12475 | -
3-oxoacyl-[acyl-carrier-protein] reductase (n-C10:0) | 3-Oxodecanoyl-[acyl-carrier protein] + H+ + NADPH ⇌ (R)-3-Hydroxydecanoyl-[acyl-carrier protein] + NADP+ | cytosol | 1.1.1.100 | SIS_RS03885 or SIS_RS12490 | -
8-methyl-trans-non-2-enoyl-ACPNAD+ oxidoreductase (A-specific) | 8-methyl-trans-non-2-enoyl-ACP + H+ + NADH → 8-methyl-nonanoyl-ACP + NAD+ | cytosol | 1.3.1.9 | SIS_RS10150 | -
8-methyl-nonanoyl-ACPmalonyl-[acyl-carrier-protein] C-acyltransferase (decarboxylating) | 8-methyl-nonanoyl-ACP + H+ + Malonyl-[acyl-carrier protein] → 10-methyl-3-oxo-undecanoyl-ACP + acyl carrier protein + CO2 | cytosol | 2.3.1.41 | SIS_RS12475 and SIS_RS12495 | -
10-methyl-3-oxo-undecanoyl-ACPNADP+ oxidoreductase | 10-methyl-3-oxo-undecanoyl-ACP + H+ + NADPH ⇌ 10-methyl-3-hydroxy-undecanoyl-ACP + NADP+ | cytosol | 1.1.1.100 | SIS_RS03885 or SIS_RS12490 | -
Fatty-Acid- Coenzyme A Ligase (Tetradecanoate) | ATP + CoA + tetradecanoate (n-C14:0) → AMP + Diphosphate + Tetradecanoyl-CoA (n-C14:0CoA) | cytosol | 6.2.1.3 | SIS_RS09660 | -
C160 Fatty Acid Activation | ATP + CoA + Hexadecanoate (n-C16:0) → AMP + Palmitoyl-CoA (n-C16:0CoA) + Diphosphate | cytosol | 6.2.1.3 | SIS_RS09660 | -
Fatty-Acid- Coenzyme A Ligase (Hexadecenoate) | ATP + CoA + Hexadecenoate (n-C16:1) ⇌ AMP + Hexadecenoyl-CoA (n-C16:1CoA) + Diphosphate | cytosol | - | SIS_RS09660 | -
C180 Fatty Acid Activation | ATP + CoA + octadecanoate (n-C18:0) → AMP + Diphosphate + Stearoyl-CoA (n-C18:0CoA) | cytosol | 6.2.1.3 | SIS_RS09660 | -
C181 Fatty Acid Activation | ATP + CoA + octadecenoate (n-C18:1) → AMP + Octadecenoyl-CoA (n-C18:1CoA) + Diphosphate | cytosol | 6.2.1.3 | SIS_RS09660 | -
fatty-acid--CoA ligase (ANTEISO15) | ATP + CoA + Fatty acid (Anteiso-C15:0) ⇌ fa4coa,Anteiso-C15:0 CoA Anteisopentadecanoyl-CoA + AMP + Diphosphate | cytosol | 6.2.1.3 | SIS_RS09660 | -
fatty-acid--CoA ligase (ANTEISO17) | ATP + CoA + Fatty acid (Anteiso-C17:0) ⇌ fa12coa,Anteiso-C17:0 CoA Anteisoheptadecanoyl-CoA + AMP + Diphosphate | cytosol | 6.2.1.3 | SIS_RS09660 | -
fatty-acid--CoA ligase (ISO14) | ATP + CoA + Fatty acid (Iso-C14:0) ⇌ AMP + fa1coa,Iso-C14:0 CoA Isotetradecanoyl-CoA + Diphosphate | cytosol | 6.2.1.3 | SIS_RS09660 | -
fatty-acid--CoA ligase (ISO15) | ATP + CoA + Fatty acid (Iso-C15:0) ⇌ AMP + fa3coa,Iso-C15:0 CoA Isopentadecanoyl-CoA + Diphosphate | cytosol | 6.2.1.3 | SIS_RS09660 | -
fatty-acid--CoA ligase (ISO16) | ATP + CoA + Fatty acid (iso-C16:0) ⇌ AMP + fa6coa,Iso-C16:0 CoA Isohexadecanoyl-CoA + Diphosphate | cytosol | 6.2.1.3 | SIS_RS09660 | -
fatty-acid--CoA ligase (ISO17) | ATP + CoA + Fatty acid (Iso-C17:0) ⇌ AMP + fa11coa, Iso-C17:0 CoA Isoheptadecanoyl-CoA + Diphosphate | cytosol | 6.2.1.3 | SIS_RS09660 | -
beta-ketoacyl-ACP synthase | Acetyl-ACP + H+ + Malonyl-[acyl-carrier protein] → acyl carrier protein + Acetoacetyl-ACP + CO2 | cytosol | 2.3.1.41 | SIS_RS12495 and SIS_RS12475 | -
3-oxoacyl-[acyl-carrier-protein] reductase (n-C4:0) | Acetoacetyl-ACP + H+ + NADPH ⇌ (3R)-3-Hydroxyacyl-[acyl-carrier protein] + NADP+ | cytosol | 1.1.1.100 | SIS_RS12490 or SIS_RS03885 | -